# Degradation of aromatic compounds - Ignisphaera aggregans
KEGG pathway iag01220
Organism: Ignisphaera aggregans (Prokaryotes > Archaea > Thermoproteota > Ignisphaera)
Projected from a reference pathway through KEGG orthologs, so not all of it need apply to this organism.
Class: Pathway map

Microorganisms are known to be capable of degrading diverse chemical substances including man-made chemicals in the environment that are mostly aromatic compounds. This diagram illustrates combination patterns of reaction modules for biodegradation of aromatic compounds, consisting of three main types of ring dihydroxylation modules, followed by meta- or ortho-cleavage modules, together with an optional preprocessing module for converting methyl group to carboxyl group on the aromatic ring.

Reactions:
* 2-Hydroxymuconate <=> gamma-Oxalocrotonate (R03966, EC 5.3.2.6). Catalysed by 4-oxalocrotonate tautomerase: Igag_0584.
* 2-Hydroxy-5-methyl-cis,cis-muconate <=> 2-Oxo-5-methyl-cis-muconate (R05389, EC 5.3.2.6). Catalysed by 4-oxalocrotonate tautomerase: Igag_0584.
* Phenol => 4-Hydroxybenzoate. 4-Hydroxybenzoate <=> Phenol + CO2 (R01238, EC 4.1.1.61). Catalysed by flavin prenyltransferase: Igag_1374.
* 1-Hydroxymethylnaphthalene => 1-Naphthaldehyde. 1-Hydroxymethylnaphthalene + NAD+ <=> 1-Naphthaldehyde + NADH + H+ (R06917, EC 1.1.1.1). Catalysed by alcohol dehydrogenase, propanol-preferring: Igag_1026.
* (2-Naphthyl)methanol => 2-Naphthaldehyde. (2-Naphthyl)methanol + NAD+ <=> 2-Naphthaldehyde + NADH + H+ (R06927, EC 1.1.1.1). Catalysed by alcohol dehydrogenase, propanol-preferring: Igag_1026.
